Achromobacter xylosoxidans GCA_001275875.1 (cristalzucsd/Achromobacter_xylosoxidans): Cysteine Metabolism
Organism: Achromobacter xylosoxidans
13 reactions and 32 genes.
The model file names no subsystems; reactions are grouped by the subsystem or pathway that their identifiers have in BiGG, VMH, KEGG or MetaCyc, so a group may be only a fragment of its pathway.

- ATP + H2O + Sulfate + GTP -> Phosphate + GDP + Diphosphate + Adenosine 5'-phosphosulfate in the cytoplasm. Sulfate adenyltransferase (EC 2.7.7.4), encoded by G_KOQ45059__46__1 [KOQ45059.1] and G_KOQ45060__46__1 [KOQ45060.1].
- ATP + Adenosine 5'-phosphosulfate -> H+ + ADP + 3'-Phosphoadenylyl sulfate in the cytoplasm. Adenylyl-sulfate kinase (EC 2.7.1.25), no gene assigned.
- 3'-Phosphoadenylyl sulfate + Reduced thioredoxin -> 2 H+ + Sulfite + Oxidized thioredoxin + Adenosine 3',5'-bisphosphate in the cytoplasm. Phosphoadenylyl-sulfate reductase (thioredoxin) (EC 1.8.4.8), encoded by (G_KOQ45058__46__1 [KOQ45058.1] and G_KOQ40565__46__1 [KOQ40565.1]) or G_KOQ36355__46__1 [KOQ36355.1].
- Adenosine 3',5'-bisphosphate + H2O -> Phosphate + AMP in the cytoplasm. 3',5'-bisphosphate nucleotidase (EC 3.1.3.7, 3.1.3.97), no gene assigned.
- 5 H+ + Sulfite + 3 NADPH -> Hydrogen sulfide + 3 NADP+ + 3 H2O in the cytoplasm. Sulfite reductase (NADPH2) (EC 1.8.1.2), encoded by G_KOQ41794__46__1 [KOQ41794.1].
- Hydrogen sulfide + O-Acetyl-L-serine -> Acetate + H+ + L-Cysteine in the cytoplasm. Cysteine synthase (EC 2.5.1.47, 2.5.1.65), encoded by G_KOQ37020__46__1 [KOQ37020.1].
- L-Cysteine + H2O -> Ammonium + Hydrogen sulfide + Pyruvate in the cytoplasm. Cysteine Desulfhydrase (EC 4.4.1.28, 4.4.1.8, 4.4.1.1), encoded by G_KOQ44477__46__1 [KOQ44477.1] or G_KOQ36015__46__1 [KOQ36015.1] or G_KOQ37420__46__1 [KOQ37420.1] or G_KOQ44521__46__1 [KOQ44521.1].
- 2-Oxoglutarate + L-Cysteine -> L-Glutamate + Mercaptopyruvate in the cytoplasm. Cysteine transaminase (EC 2.6.1.3, 2.6.1.1), encoded by G_KOQ37645__46__1 [KOQ37645.1] or G_KOQ36231__46__1 [KOQ36231.1] or G_KOQ37469__46__1 [KOQ37469.1] or G_KOQ44274__46__1 [KOQ44274.1] or G_KOQ40430__46__1 [KOQ40430.1] or G_KOQ40430__46__1 [KOQ40430.1] or G_KOQ37233__46__1 [KOQ37233.1] or G_KOQ39254__46__1 [KOQ39254.1] or G_KOQ42675__46__1 [KOQ42675.1] or G_KOQ43414__46__1 [KOQ43414.1] or G_KOQ42888__46__1 [KOQ42888.1] or G_KOQ42888__46__1 [KOQ42888.1] or G_KOQ45419__46__1 [KOQ45419.1] or G_KOQ44510__46__1 [KOQ44510.1].
- Hydrogen cyanide + Mercaptopyruvate -> Thiocyanate + H+ + Pyruvate in the cytoplasm. 3-mercaptopyruvate sulfurtransferase (EC 2.8.1.2), encoded by G_KOQ40067__46__1 [KOQ40067.1].
- Glutaredoxin (reduced) + 3'-Phosphoadenylyl sulfate -> 2 H+ + Sulfite + Adenosine 3',5'-bisphosphate + Glutaredoxin (oxidized) in the cytoplasm. Phosphoadenylyl-sulfate reductase (glutaredoxin) (EC 1.8.4.8), encoded by (G_KOQ45058__46__1 [KOQ45058.1] and G_KOQ45392__46__1 [KOQ45392.1]) or (G_KOQ41783__46__1 [KOQ41783.1] and G_KOQ45058__46__1 [KOQ45058.1]).
- L-Serine + Acetyl-CoA <-> O-Acetyl-L-serine + CoA in the cytoplasm. Serine O-acetyltransferase (EC 2.3.1.30), encoded by G_KOQ45911__46__1 [KOQ45911.1].
- Cys Gly + H2O -> L-Cysteine + Glycine in the cytoplasm. Alanyl aminopeptidase (cys-gly) (EC 3.4.11.2, 3.4.13.18, 3.4.11.23, 3.4.11.1, 3.4.13.-), encoded by G_KOQ42042__46__1 [KOQ42042.1] or G_KOQ43510__46__1 [KOQ43510.1] or G_KOQ36297__46__1 [KOQ36297.1] or G_KOQ41759__46__1 [KOQ41759.1].
- D-Cysteine + H2O -> Ammonium + Hydrogen sulfide + Pyruvate in the cytoplasm. D-cysteine desulfhydrase (EC 4.4.1.15), encoded by G_KOQ43645__46__1 [KOQ43645.1].

Genes: G_KOQ44477__46__1, G_KOQ36015__46__1, G_KOQ37420__46__1, G_KOQ44521__46__1, G_KOQ45059__46__1, G_KOQ45060__46__1, G_KOQ45911__46__1, G_KOQ45058__46__1, G_KOQ40565__46__1, G_KOQ36355__46__1, G_KOQ41794__46__1, G_KOQ40067__46__1, G_KOQ42042__46__1, G_KOQ43510__46__1, G_KOQ36297__46__1, G_KOQ41759__46__1, G_KOQ45392__46__1, G_KOQ41783__46__1, G_KOQ43645__46__1, G_KOQ37645__46__1, G_KOQ36231__46__1, G_KOQ37469__46__1, G_KOQ44274__46__1, G_KOQ40430__46__1, G_KOQ37233__46__1, G_KOQ39254__46__1, G_KOQ42675__46__1, G_KOQ43414__46__1, G_KOQ42888__46__1, G_KOQ45419__46__1, G_KOQ44510__46__1, G_KOQ37020__46__1